A KEGG organism pathway
Organism: Sorex araneus (European shrew) (Eukaryotes > Animals > Mammals > Eulipotyphla) (part 11 of 14)
Derived from the reference map by orthology, which does not show that the pathway is active here.

## Further reactions
  Galactosylceramide <=> Sulfatide. Sulfatide + H2O <=> Galactosylceramide + Sulfate (R04856, EC 3.1.6.8). Catalysed by arylsulfatase A: ARSA (101555648).
  N-Acylsphingosine <=> Ceramide 1-phosphate. Ceramide 1-phosphate + H2O <=> N-Acylsphingosine + Orthophosphate (R06522, EC 3.1.3.4). Catalysed by phospholipid phosphatase: PLPP3, PLPP2, PLPP1; sphingosine-1-phosphate phosphatase 1: SGPP1; sphingosine-1-phosphate phosphotase 2: SGPP2.
  N-Acylsphingosine <=> Sphingomyelin. N-Acylsphingosine + Phosphatidylcholine <=> Sphingomyelin + 1,2-Diacyl-sn-glycerol (R08969, EC 2.7.8.27). Catalysed by sphingomyelin synthase / ceramide phosphoethanolamine synthase / phosphatidylethanolamine phospholipase C: SGMS1 (101537189), SGMS2 (101547429).
  S-(Hydroxymethyl)glutathione <=> S-Formylglutathione. S-(Hydroxymethyl)glutathione + NAD+ <=> S-Formylglutathione + NADH + H+ (R06983, EC 1.1.1.284). Catalysed by S-(hydroxymethyl)glutathione dehydrogenase / alcohol dehydrogenase: 101545606.
  S-Formylglutathione <=> Formate. S-Formylglutathione + H2O <=> Formate + Glutathione (R00527, EC 3.1.2.12). Catalysed by S-formylglutathione hydrolase: ESD (101543284).
  (GlcNAc)2 (Man)5 (Asn)1 <=> (GlcNAc)3 (Man)5 (Asn)1. UDP-N-acetyl-D-glucosamine + G00012 <=> UDP + G00013 (R05983, EC 2.4.1.101). Catalysed by alpha-1,3-mannosyl-glycoprotein beta-1,2-N-acetylglucosaminyltransferase: MGAT1 (101557995).
  (GalNAc)2 (GlcA)1 (S)2 <=> DWA-2. G12336 + H2O <=> DWA-2 + N-Acetylgalactosamine 4-sulfate (R07825, EC 3.2.1.35). Catalysed by hyaluronoglucosaminidase: HYAL2, HYAL3.
  Molybdoenzyme molybdenum cofactor <=> Thio-molybdenum cofactor. Molybdoenzyme molybdenum cofactor + L-Cysteine + Reduced acceptor + H+ <=> Thio-molybdenum cofactor + L-Alanine + H2O + Acceptor (R11583, EC 2.8.1.9). Catalysed by molybdenum cofactor sulfurtransferase: MOCOS (101553248).
  Dopamine <=> 3,4-Dihydroxyphenylacetaldehyde. Dopamine + H2O + Oxygen <=> 3,4-Dihydroxyphenylacetaldehyde + Ammonia + Hydrogen peroxide (R04300, EC 1.4.3.21, 1.4.3.4). Catalysed by monoamine oxidase: MAOB, MAOA; primary-amine oxidase: AOC2, AOC3.
  Dopamine <=> 3-Methoxytyramine. S-Adenosyl-L-methionine + Dopamine <=> S-Adenosyl-L-homocysteine + 3-Methoxytyramine (R04301, EC 2.1.1.6). Catalysed by catechol O-methyltransferase: COMT (101543891), LRRC51 (101547721).
  3-Methoxytyramine <=> 3-Methoxy-4-hydroxyphenylacetaldehyde. 3-Methoxytyramine + H2O + Oxygen <=> 3-Methoxy-4-hydroxyphenylacetaldehyde + Hydrogen peroxide + Ammonia (R04890, EC 1.4.3.4). Catalysed by monoamine oxidase: MAOB, MAOA.
  Homovanillate <=> 3,4-Dihydroxyphenylacetate. S-Adenosyl-L-methionine + 3,4-Dihydroxyphenylacetate <=> S-Adenosyl-L-homocysteine + Homovanillate (R03304, EC 2.1.1.6). Catalysed by catechol O-methyltransferase: COMT, LRRC51.
  gamma-L-Glutamyl-L-cysteine <=> 5-Oxoproline + L-Cysteine (R02743, EC 4.3.2.9). Catalysed by gamma-glutamylcyclotransferase: GGCT (101551902).
  5-Oxoproline <=> L-Glutamate. ATP + 5-Oxoproline + 2 H2O <=> ADP + Orthophosphate + L-Glutamate (R00251, EC 3.5.2.9). Catalysed by 5-oxoprolinase (ATP-hydrolysing): OPLAH (101554426).
  Propanoate <=> Propanoyl-CoA. ATP + Propanoate + CoA <=> AMP + Diphosphate + Propanoyl-CoA (R00925, EC 6.2.1.1, 6.2.1.17). Catalysed by acetyl-CoA synthetase: ACSS1, ACSS2; propionyl-CoA synthetase: ACSS3 (101550212).
  D-Tagatose 6-phosphate <=> D-Tagatose 1,6-bisphosphate. D-Tagatose 6-phosphate + ATP <=> D-Tagatose 1,6-bisphosphate + ADP (R03236, EC 2.7.1.11). Catalysed by 6-phosphofructokinase 1: PFKM, PFKL, PFKP.
  D-Tagatose 6-phosphate <=> D-Tagatose 1,6-bisphosphate. CTP + D-Tagatose 6-phosphate <=> CDP + D-Tagatose 1,6-bisphosphate (R03237, EC 2.7.1.11). Catalysed by 6-phosphofructokinase 1: PFKM, PFKL, PFKP.
  D-Tagatose 6-phosphate <=> D-Tagatose 1,6-bisphosphate. UTP + D-Tagatose 6-phosphate <=> UDP + D-Tagatose 1,6-bisphosphate (R03238, EC 2.7.1.11). Catalysed by 6-phosphofructokinase 1: PFKM, PFKL, PFKP.
  D-Tagatose 6-phosphate <=> D-Tagatose 1,6-bisphosphate. ITP + D-Tagatose 6-phosphate <=> IDP + D-Tagatose 1,6-bisphosphate (R03239, EC 2.7.1.11). Catalysed by 6-phosphofructokinase 1: PFKM, PFKL, PFKP.
  D-myo-Inositol 1,4,5-trisphosphate <=> 1D-myo-Inositol 1,4-bisphosphate. D-myo-Inositol 1,4,5-trisphosphate + H2O <=> 1D-myo-Inositol 1,4-bisphosphate + Orthophosphate (R03394, EC 3.1.3.56). Catalysed by inositol polyphosphate 5-phosphatase INPP5A: INPP5A; inositol polyphosphate 5-phosphatase INPP5J/K: INPP5J, INPP5K.
  1D-myo-Inositol 1,4-bisphosphate <=> myo-Inositol 4-phosphate. 1D-myo-Inositol 1,4-bisphosphate + H2O <=> myo-Inositol 4-phosphate + Orthophosphate (R03393, EC 3.1.3.57). Catalysed by inositol polyphosphate 1-phosphatase: INPP1.
  myo-Inositol 4-phosphate <=> myo-Inositol. myo-Inositol 4-phosphate + H2O <=> myo-Inositol + Orthophosphate (R01186, EC 3.1.3.25). Catalysed by myo-inositol-1(or 4)-monophosphatase: IMPA1, IMPA2.
  D-myo-Inositol 1,4,5-trisphosphate <=> 1D-myo-Inositol 1,3,4,5-tetrakisphosphate. 1D-myo-Inositol 1,3,4,5-tetrakisphosphate + H2O <=> D-myo-Inositol 1,4,5-trisphosphate + Orthophosphate (R03434, EC 3.1.3.62). Catalysed by multiple inositol-polyphosphate phosphatase / 2,3-bisphosphoglycerate 3-phosphatase: MINPP1.
  1D-myo-Inositol 1,3,4,5-tetrakisphosphate <=> 1D-myo-Inositol 1,3,4-trisphosphate. ATP + 1D-myo-Inositol 1,3,4-trisphosphate <=> ADP + 1D-myo-Inositol 1,3,4,5-tetrakisphosphate (R03428, EC 2.7.1.159). Catalysed by inositol-1,3,4-trisphosphate 5/6-kinase / inositol-tetrakisphosphate 1-kinase: ITPK1.
  D-myo-Inositol 1,4,5-trisphosphate <=> 1D-myo-Inositol 1,4,5,6-tetrakisphosphate. ATP + D-myo-Inositol 1,4,5-trisphosphate <=> ADP + 1D-myo-Inositol 1,4,5,6-tetrakisphosphate (R05800, EC 2.7.1.151). Catalysed by inositol-polyphosphate multikinase: IPMK.
  1D-myo-Inositol 1,4,5,6-tetrakisphosphate <=> 1D-myo-Inositol 1,3,4,5,6-pentakisphosphate. ATP + 1D-myo-Inositol 1,4,5,6-tetrakisphosphate <=> ADP + 1D-myo-Inositol 1,3,4,5,6-pentakisphosphate (R05801, EC 2.7.1.151). Catalysed by inositol-polyphosphate multikinase: IPMK.
  Putrescine <=> 4-Aminobutyraldehyde. Putrescine + Oxygen + H2O <=> 4-Aminobutyraldehyde + Ammonia + Hydrogen peroxide (R01151, EC 1.4.3.22). Catalysed by diamine oxidase: AOC1.
  4-Aminobutyraldehyde <=> 4-Aminobutanoate. 4-Aminobutyraldehyde + NADP+ + H2O <=> 4-Aminobutanoate + NADPH + H+ (R01986, EC 1.2.1.3). Catalysed by aldehyde dehydrogenase (NAD+): ALDH1B1, ALDH3A2, ALDH16A1, ALDH2; aldehyde dehydrogenase family 9 member A1: ALDH9A1; aldehyde dehydrogenase family 7 member A1: ALDH7A1.
  4-Aminobutyraldehyde <=> 4-Aminobutanoate. 4-Aminobutyraldehyde + NAD+ + H2O <=> 4-Aminobutanoate + NADH + H+ (R02549, EC 1.2.1.3). Catalysed by aldehyde dehydrogenase (NAD+): ALDH1B1, ALDH3A2, ALDH16A1, ALDH2; aldehyde dehydrogenase family 9 member A1: ALDH9A1; aldehyde dehydrogenase family 7 member A1: ALDH7A1.
  N-Methylputrescine <=> 1-Methylpyrrolinium. N-Methylputrescine + Oxygen + H+ <=> 1-Methylpyrrolinium + Hydrogen peroxide + Ammonia (R04027, EC 1.4.3.21). Catalysed by primary-amine oxidase: AOC2, AOC3.
  Putrescine <=> N-Acetylputrescine. Acetyl-CoA + Putrescine <=> CoA + N-Acetylputrescine (R01154, EC 2.3.1.57). Catalysed by diamine N-acetyltransferase: SAT2 (101541505), SAT1 (101546479).
  Spermidine <=> Spermine. S-Adenosylmethioninamine + Spermidine <=> 5'-Methylthioadenosine + Spermine (R02869, EC 2.5.1.22). Catalysed by spermine synthase: 101548256, SMS (101558705).
  5-Hydroxy-L-tryptophan <=> 5-Hydroxy-N-formylkynurenine. 5-Hydroxy-L-tryptophan + Oxygen <=> 5-Hydroxy-N-formylkynurenine (R02702, EC 1.13.11.52). Catalysed by indoleamine 2,3-dioxygenase: IDO1, IDO2, 101553130.
  5-Hydroxy-N-formylkynurenine <=> 5-Hydroxykynurenine. 5-Hydroxy-N-formylkynurenine + H2O <=> 5-Hydroxykynurenine + Formate (R04911, EC 3.5.1.9). Catalysed by arylformamidase: AFMID.
  L-Noradrenaline <=> 3,4-Dihydroxymandelaldehyde. L-Noradrenaline + H2O + Oxygen <=> 3,4-Dihydroxymandelaldehyde + Ammonia + Hydrogen peroxide (R02532, EC 1.4.3.4). Catalysed by monoamine oxidase: MAOB, MAOA.
  3,4-Dihydroxymandelaldehyde <=> L-Adrenaline. L-Adrenaline + H2O + Oxygen <=> 3,4-Dihydroxymandelaldehyde + Methylamine + Hydrogen peroxide (R02919, EC 1.4.3.4). Catalysed by monoamine oxidase: MAOB, MAOA.
  L-Adrenaline <=> L-Metanephrine. S-Adenosyl-L-methionine + L-Adrenaline <=> S-Adenosyl-L-homocysteine + L-Metanephrine (R02920, EC 2.1.1.6). Catalysed by catechol O-methyltransferase: COMT, LRRC51.
  L-Metanephrine <=> 3-Methoxy-4-hydroxyphenylglycolaldehyde. L-Metanephrine + H2O + Oxygen <=> 3-Methoxy-4-hydroxyphenylglycolaldehyde + Hydrogen peroxide + Methylamine (R04894, EC 1.4.3.4). Catalysed by monoamine oxidase: MAOB, MAOA.
  3,4-Dihydroxymandelaldehyde <=> 3,4-Dihydroxyphenylethyleneglycol. 3,4-Dihydroxyphenylethyleneglycol + NAD+ <=> 3,4-Dihydroxymandelaldehyde + NADH + H+ (R04880, EC 1.1.1.1). Catalysed by S-(hydroxymethyl)glutathione dehydrogenase / alcohol dehydrogenase: 101545606; alcohol dehydrogenase 1/7: ADH1C, ADH7.
  3,4-Dihydroxyphenylethyleneglycol <=> 3-Methoxy-4-hydroxyphenylethyleneglycol. S-Adenosyl-L-methionine + 3,4-Dihydroxyphenylethyleneglycol <=> S-Adenosyl-L-homocysteine + 3-Methoxy-4-hydroxyphenylethyleneglycol (R04881, EC 2.1.1.6). Catalysed by catechol O-methyltransferase: COMT, LRRC51.
  3,4-Dihydroxymandelate <=> 3-Methoxy-4-hydroxymandelate. S-Adenosyl-L-methionine + 3,4-Dihydroxymandelate <=> S-Adenosyl-L-homocysteine + 3-Methoxy-4-hydroxymandelate (R04887, EC 2.1.1.6). Catalysed by catechol O-methyltransferase: COMT, LRRC51.
  L-Noradrenaline <=> L-Normetanephrine. S-Adenosyl-L-methionine + L-Noradrenaline <=> S-Adenosyl-L-homocysteine + L-Normetanephrine (R02534, EC 2.1.1.6). Catalysed by catechol O-methyltransferase: COMT, LRRC51.
  L-Normetanephrine <=> 3-Methoxy-4-hydroxyphenylglycolaldehyde. L-Normetanephrine + H2O + Oxygen <=> 3-Methoxy-4-hydroxyphenylglycolaldehyde + Ammonia + Hydrogen peroxide (R04893, EC 1.4.3.4). Catalysed by monoamine oxidase: MAOB, MAOA.
  L-Glutamate 5-semialdehyde <=> L-Glutamate. L-Glutamate 5-semialdehyde + NAD+ + H2O <=> L-Glutamate + NADH + H+ (R00245, EC 1.2.1.88). Catalysed by 1-pyrroline-5-carboxylate dehydrogenase: ALDH4A1.
  3'-Phosphoadenylyl sulfate <=> Adenylyl sulfate. 3'-Phosphoadenylyl sulfate + H2O <=> Adenylyl sulfate + Orthophosphate (R00508, EC 3.1.3.7). Catalysed by 3'(2'), 5'-bisphosphate nucleotidase: BPNT1 (101549915); Golgi-resident PAP phosphatase: BPNT2 (101545552).
  D-Galactose <=> Galactitol. D-Galactose + NADH + H+ <=> Galactitol + NAD+ (R01093, EC 1.1.1.21). Catalysed by aldehyde reductase: AKR1B10, AKR1B1.
  D-Galactose <=> Galactitol. D-Galactose + NADPH + H+ <=> Galactitol + NADP+ (R01095, EC 1.1.1.21). Catalysed by aldehyde reductase: AKR1B10, AKR1B1.
  UDP-alpha-D-galactose <=> Lactose. UDP-alpha-D-galactose + D-Glucose <=> UDP + Lactose (R00503, EC 2.4.1.22). Catalysed by alpha-lactalbumin: LALBA (101557595); beta-1,4-galactosyltransferase 1: B4GALT1; beta-1,4-galactosyltransferase 2: B4GALT2.
  Lactose <=> alpha-D-Glucose + D-Galactose. Lactose + H2O <=> alpha-D-Glucose + D-Galactose (R01678, EC 3.2.1.108, 3.2.1.23). Catalysed by lactase-phlorizin hydrolase: LCT (101545875); beta-galactosidase: GLB1.
  Raffinose <=> Sucrose. Raffinose + H2O <=> D-Galactose + Sucrose (R01103, EC 3.2.1.22). Catalysed by alpha-galactosidase: GLA (101552999).
  Melibiose <=> D-Glucose. Melibiose + H2O <=> D-Galactose + D-Glucose (R01101, EC 3.2.1.22). Catalysed by alpha-galactosidase: GLA.
  D-Gal alpha 1->6D-Gal alpha 1->6D-Glucose <=> D-Galactose. D-Gal alpha 1->6D-Gal alpha 1->6D-Glucose + H2O <=> D-Galactose + Melibiose (R05549, EC 3.2.1.22). Catalysed by alpha-galactosidase: GLA.
  Raffinose <=> Stachyose. Stachyose + H2O <=> Raffinose + D-Galactose (R03634, EC 3.2.1.22). Catalysed by alpha-galactosidase: GLA.
  1-Alkyl-2-acylglycerol <=> 1-Alkyl-2-acylglycerophosphoethanolamine. CDP-ethanolamine + 1-Alkyl-2-acylglycerol <=> CMP + 1-Alkyl-2-acylglycerophosphoethanolamine (R06364, EC 2.7.8.1). Catalysed by ethanolaminephosphotransferase: SELENOI; choline/ethanolamine phosphotransferase: CEPT1.
  sn-Glycerol 3-phosphate <=> Glycerone phosphate. sn-Glycerol 3-phosphate + NAD+ <=> Glycerone phosphate + NADH + H+ (R00842, EC 1.1.1.8). Catalysed by glycerol-3-phosphate dehydrogenase (NAD+): GPD1L (101554285), GPD1 (101556310).
  sn-Glycerol 3-phosphate <=> Glycerol. ATP + Glycerol <=> ADP + sn-Glycerol 3-phosphate (R00847, EC 2.7.1.30). Catalysed by glycerol kinase: GK (101544623), GK2 (101553448).
  sn-Glycerol 3-phosphate <=> Glycerone phosphate. sn-Glycerol 3-phosphate + FAD <=> Glycerone phosphate + FADH2 (R00848, EC 1.1.5.3). Catalysed by glycerol-3-phosphate dehydrogenase: GPD2 (101543025).
  Acylglycerone phosphate <=> O-Alkylglycerone phosphate. Acylglycerone phosphate + Long-chain alcohol <=> O-Alkylglycerone phosphate + Long-chain acid anion (R04311, EC 2.5.1.26). Catalysed by alkyldihydroxyacetonephosphate synthase: AGPS (101543077).
  1-Alkyl-2-acetyl-sn-glycerol <=> 2-Acetyl-1-alkyl-sn-glycero-3-phosphocholine. CDP-choline + 1-Alkyl-2-acetyl-sn-glycerol <=> CMP + 2-Acetyl-1-alkyl-sn-glycero-3-phosphocholine (R04321, EC 2.7.8.2). Catalysed by diacylglycerol cholinephosphotransferase: CHPT1; choline/ethanolamine phosphotransferase: CEPT1.
  2-Acetyl-1-alkyl-sn-glycero-3-phosphocholine <=> 1-Organyl-2-lyso-sn-glycero-3-phosphocholine. Acetyl-CoA + 1-Organyl-2-lyso-sn-glycero-3-phosphocholine <=> CoA + 2-Acetyl-1-alkyl-sn-glycero-3-phosphocholine (R03437, EC 2.3.1.67). Catalysed by lysophosphatidylcholine acyltransferase / lyso-PAF acetyltransferase: LPCAT2 (101547904), LPCAT1 (101548722), 101554086; lysophospholipid acyltransferase: LPCAT4 (101546720).
  1-Organyl-2-lyso-sn-glycero-3-phosphocholine <=> 1-Radyl-2-acyl-sn-glycero-3-phosphocholine. Acyl-CoA + 1-Organyl-2-lyso-sn-glycero-3-phosphocholine <=> CoA + 1-Radyl-2-acyl-sn-glycero-3-phosphocholine (R03438, EC 2.3.1.23). Catalysed by lysophosphatidylcholine acyltransferase / lyso-PAF acetyltransferase: LPCAT2, LPCAT1, 101554086.
  1-Organyl-2-lyso-sn-glycero-3-phosphocholine <=> 1-Radyl-2-acyl-sn-glycero-3-phosphocholine. 1-Radyl-2-acyl-sn-glycero-3-phosphocholine + H2O <=> 1-Organyl-2-lyso-sn-glycero-3-phosphocholine + Carboxylate (R07387, EC 3.1.1.4). Catalysed by secretory phospholipase A2: PLA2G3, PLA2G10, 101540453, PLA2G12A, 101540825, 101542848, PLA2G2E, PLA2G5, PLA2G2D, PLA2G2F, PLA2G2C, 101558750, PLA2G12B; phospholipase B1, membrane-associated: 101544658, 101550276, 101550540, 101553468; cytosolic phospholipase A2: PLA2G4A, PLA2G4B, PLA2G4D, PLA2G4F, PLA2G4E; calcium-independent phospholipase A2: PLA2G6; HRAS-like suppressor 3: 105943339, 105943340.
  2-Acetyl-1-alkyl-sn-glycero-3-phosphocholine <=> 1-Organyl-2-lyso-sn-glycero-3-phosphocholine. 2-Acetyl-1-alkyl-sn-glycero-3-phosphocholine + H2O <=> 1-Organyl-2-lyso-sn-glycero-3-phosphocholine + Acetate (R04452, EC 3.1.1.47). Catalysed by platelet-activating factor acetylhydrolase: PLA2G7 (101539415), PAFAH2 (101553232); platelet-activating factor acetylhydrolase IB subunit alpha: PAFAH1B1 (101540626); platelet-activating factor acetylhydrolase IB subunit beta/gamma: PAFAH1B2 (101543285), PAFAH1B3 (101547370).
  1,2-Diacyl-sn-glycerol <=> Phosphatidate. ATP + 1,2-Diacyl-sn-glycerol <=> ADP + Phosphatidate (R02240, EC 2.7.1.107). Catalysed by diacylglycerol kinase (ATP): DGKE (101540118), DGKG (101541849), DGKZ (101543251), DGKA (101543265), DGKQ (101547805), DGKH (101548111), DGKB (101548362), DGKD (101552903), DGKI (101553339), DGKK (101558054).
  N-Acetyl-D-glucosamine 6-phosphate <=> D-Glucosamine 6-phosphate. N-Acetyl-D-glucosamine 6-phosphate + H2O <=> D-Glucosamine 6-phosphate + Acetate (R02059, EC 3.5.1.25). Catalysed by N-acetylglucosamine-6-phosphate deacetylase: 101538777, AMDHD2 (101541155).
  cis-4-Hydroxy-D-proline <=> 1-Pyrroline-4-hydroxy-2-carboxylate. cis-4-Hydroxy-D-proline + Oxygen <=> 1-Pyrroline-4-hydroxy-2-carboxylate + Hydrogen peroxide (R04221, EC 1.4.3.3). Catalysed by D-amino-acid oxidase: DAO.
  3-(Methylthio)propanoate <=> 1,2-Dihydroxy-5-(methylthio)pent-1-en-3-one. 1,2-Dihydroxy-5-(methylthio)pent-1-en-3-one + Oxygen <=> 3-(Methylthio)propanoate + Formate + CO (R07363, EC 1.13.11.53). Catalysed by 1,2-dihydroxy-3-keto-5-methylthiopentene dioxygenase: 101539171, ADI1.
  Ethylene oxide <=> Ethylene glycol. Ethylene oxide + H2O <=> Ethylene glycol (R05842, EC 3.3.2.10). Catalysed by soluble epoxide hydrolase / lipid-phosphate phosphatase: EPHX2 (101555407).
  Phytic acid <=> 1-Diphosinositol pentakisphosphate. ATP + Phytic acid <=> ADP + 1-Diphosinositol pentakisphosphate (R05799, EC 2.7.4.24). Catalysed by inositol-hexakisphosphate/diphosphoinositol-pentakisphosphate 1-kinase: PPIP5K2 (101546060), PPIP5K1 (101557883).
  1-Diphosinositol pentakisphosphate <=> 1D-myo-Inositol 1,5-bis(diphosphate) 2,3,4,6-tetrakisphosphate. ATP + 1-Diphosinositol pentakisphosphate <=> ADP + 1D-myo-Inositol 1,5-bis(diphosphate) 2,3,4,6-tetrakisphosphate (R10548, EC 2.7.4.21). Catalysed by inositol-hexakisphosphate 5-kinase: IP6K1 (101541725), IP6K2 (101548688), IP6K3 (101555676).
  Phytic acid <=> 5-PP-InsP5. ATP + Phytic acid <=> ADP + 5-PP-InsP5 (R09087, EC 2.7.4.21). Catalysed by inositol-hexakisphosphate 5-kinase: IP6K1, IP6K2, IP6K3.
  5-PP-InsP5 <=> 1D-myo-Inositol 1,5-bis(diphosphate) 2,3,4,6-tetrakisphosphate. ATP + 5-PP-InsP5 <=> ADP + 1D-myo-Inositol 1,5-bis(diphosphate) 2,3,4,6-tetrakisphosphate (R08964, EC 2.7.4.24). Catalysed by inositol-hexakisphosphate/diphosphoinositol-pentakisphosphate 1-kinase: PPIP5K2, PPIP5K1.
  Calcidiol <=> Secalciferol. Calcidiol + 2 Reduced adrenal ferredoxin + 2 H+ + Oxygen <=> Secalciferol + 2 Oxidized adrenal ferredoxin + H2O (R09516, EC 1.14.15.16). Catalysed by vitamin D3 24-hydroxylase: 101543781.
  Calcitriol <=> Calcitetrol. Calcitriol + 2 Reduced adrenal ferredoxin + 2 H+ + Oxygen <=> Calcitetrol + 2 Oxidized adrenal ferredoxin + H2O (R09515, EC 1.14.15.16). Catalysed by vitamin D3 24-hydroxylase: 101543781.
  1-Acylglycerol <=> 1-Acyl-sn-glycerol 3-phosphate. ATP + 1-Acylglycerol <=> ADP + 1-Acyl-sn-glycerol 3-phosphate (R02757, EC 2.7.1.94). Catalysed by acylglycerol kinase: AGK (101548039).
  1-Acylglycerol <=> 1,2-Diacyl-sn-glycerol. Acyl-CoA + 1-Acylglycerol <=> CoA + 1,2-Diacyl-sn-glycerol (R03755, EC 2.3.1.22). Catalysed by 2-acylglycerol O-acyltransferase 3: MOGAT3; 2-acylglycerol O-acyltransferase 2: MOGAT2 (101537300).
  1-Acylglycerol <=> 1,2-Diacyl-sn-glycerol. 2,3-Dehydroacyl-CoA + 1-Acylglycerol <=> CoA + 1,2-Diacyl-sn-glycerol (R03756, EC 2.3.1.22). Catalysed by 2-acylglycerol O-acyltransferase 3: MOGAT3; 2-acylglycerol O-acyltransferase 2: MOGAT2.
  Lactosylceramide <=> Globotriaosylceramide. H2O + Globotriaosylceramide <=> D-Galactose + Lactosylceramide (R05961, EC 3.2.1.22). Catalysed by alpha-galactosidase: GLA.
  Globotriaosylceramide <=> Globoside. H2O + Globoside <=> N-Acetyl-D-galactosamine + Globotriaosylceramide (R05963, EC 3.2.1.52). Catalysed by hexosaminidase: 101540036, 101540296, 101540553, 101540815, HEXA.
  Globoside <=> Galactosylgloboside. UDP-D-galactose + Globoside <=> UDP + Galactosylgloboside (R05964, EC 2.4.1.-). Catalysed by beta-1,3-galactosyltransferase 5: B3GALT5.
  Galactosylgloboside <=> Monosialylgalactosylgloboside. CMP-N-acetylneuraminate + Galactosylgloboside <=> CMP + Monosialylgalactosylgloboside (R05967, EC 2.4.3.2). Catalysed by beta-galactoside alpha-2,3-sialyltransferase (sialyltransferase 4A): ST3GAL1; beta-galactoside alpha-2,3-sialyltransferase (sialyltransferase 4B): ST3GAL2.
  Monosialylgalactosylgloboside <=> V3(NeuAc)2-Gb5Cer. Monosialylgalactosylgloboside + CMP-N-acetylneuraminate <=> V3(NeuAc)2-Gb5Cer + CMP (R13175, EC 2.4.3.8). Catalysed by alpha-N-acetylneuraminate alpha-2,8-sialyltransferase (sialyltransferase 8A): ST8SIA1.
  Globoside <=> IV4-alpha-Gal-Gb4Cer. UDP-D-galactose + Globoside <=> UDP + IV4-alpha-Gal-Gb4Cer (R11376, EC 2.4.1.228). Catalysed by lactosylceramide 4-alpha-galactosyltransferase: A4GALT.
  IV4-alpha-Gal-Gb4Cer <=> NORint. UDP-N-acetyl-D-galactosamine + IV4-alpha-Gal-Gb4Cer <=> UDP + NORint (R11379, EC 2.4.1.79). Catalysed by galactosylgalactosylglucosylceramide beta-D-acetylgalactosaminyltransferase: B3GALNT1.
  NORint <=> NOR2 antigen. UDP-D-galactose + NORint <=> UDP + NOR2 antigen (R11377, EC 2.4.1.228). Catalysed by lactosylceramide 4-alpha-galactosyltransferase: A4GALT.
  Lactosylceramide <=> iGb3-Cer. UDP-D-galactose + Lactosylceramide <=> UDP + iGb3-Cer (R11320, EC 2.4.1.87). Catalysed by alpha-1,3-galactosyltransferase 2: A3GALT2 (101537225).
  GM3 <=> GM2. UDP-N-acetyl-D-galactosamine + GM3 <=> UDP + GM2 (R05939, EC 2.4.1.92). Catalysed by (N-Acetylneuraminyl)-galactosylglucosylceramide N-acetylgalactosaminyltransferase: B4GALNT1 (101557033).
  GM2 <=> GM1. UDP-D-galactose + GM2 <=> UDP + GM1 (R05941, EC 2.4.1.62). Catalysed by ganglioside galactosyltransferase: B3GALT4 (101557558).
  GM1 <=> GD1a. CMP-N-acetylneuraminate + GM1 <=> CMP + GD1a (R05942, EC 2.4.3.2). Catalysed by beta-galactoside alpha-2,3-sialyltransferase (sialyltransferase 4A): ST3GAL1; beta-galactoside alpha-2,3-sialyltransferase (sialyltransferase 4B): ST3GAL2.
  GD1a <=> GT1a. CMP-N-acetylneuraminate + GD1a <=> CMP + GT1a (R05943, EC 2.4.3.-). Catalysed by alpha-N-acetyl-neuraminate alpha-2,8-sialyltransferase (sialyltransferase 8E): ST8SIA5.
  GM2 <=> GM1. GM1 + H2O <=> GM2 + D-Galactose (R06010, EC 3.2.1.23). Catalysed by beta-galactosidase: GLB1.
  GM3 <=> GM2. GM2 + H2O <=> GM3 + N-Acetyl-D-galactosamine (R06004, EC 3.2.1.52). Catalysed by hexosaminidase: 101540036, 101540296, 101540553, 101540815, HEXA.
  GD3 <=> GD2. UDP-N-acetyl-D-galactosamine + GD3 <=> UDP + GD2 (R05946, EC 2.4.1.92). Catalysed by (N-Acetylneuraminyl)-galactosylglucosylceramide N-acetylgalactosaminyltransferase: B4GALNT1.
  GD2 <=> GD1b. UDP-D-galactose + GD2 <=> UDP + GD1b (R05948, EC 2.4.1.62). Catalysed by ganglioside galactosyltransferase: B3GALT4.
  GD1b <=> GT1b. CMP-N-acetylneuraminate + GD1b <=> CMP + GT1b (R05949, EC 2.4.3.2). Catalysed by beta-galactoside alpha-2,3-sialyltransferase (sialyltransferase 4A): ST3GAL1; beta-galactoside alpha-2,3-sialyltransferase (sialyltransferase 4B): ST3GAL2.
  GT1b <=> GQ1b. CMP-N-acetylneuraminate + GT1b <=> CMP + GQ1b (R05950, EC 2.4.99.-). Catalysed by alpha-N-acetyl-neuraminate alpha-2,8-sialyltransferase (sialyltransferase 8E): ST8SIA5.
  GT3 <=> GT2. UDP-N-acetyl-D-galactosamine + GT3 <=> UDP + GT2 (R05952, EC 2.4.1.92). Catalysed by (N-Acetylneuraminyl)-galactosylglucosylceramide N-acetylgalactosaminyltransferase: B4GALNT1.
  GT2 <=> GT1c. UDP-D-galactose + GT2 <=> UDP + GT1c (R05953, EC 2.4.1.62). Catalysed by ganglioside galactosyltransferase: B3GALT4.
  Choline phosphate <=> Choline. Choline phosphate + H2O <=> Choline + Orthophosphate (R06871, EC 3.1.3.75). Catalysed by phosphoethanolamine/phosphocholine phosphatase: PHOSPHO1 (101551481).
  Phosphatidylethanolamine <=> Phosphatidate. Phosphatidylethanolamine + H2O <=> Ethanolamine + Phosphatidate (R02051, EC 3.1.4.4). Catalysed by phospholipase D1/2: PLD1, PLD2; phospholipase D3/4: PLD4, PLD3.
  Phosphatidylethanolamine <=> Phosphatidylserine. Phosphatidylethanolamine + L-Serine <=> Phosphatidylserine + Ethanolamine (R07376, EC 2.7.8.29). Catalysed by phosphatidylserine synthase 2: PTDSS2 (101550825).
  CDP-diacylglycerol <=> Phosphatidylglycerophosphate. CDP-diacylglycerol + sn-Glycerol 3-phosphate <=> CMP + Phosphatidylglycerophosphate (R01801, EC 2.7.8.5). Catalysed by CDP-diacylglycerol---glycerol-3-phosphate 3-phosphatidyltransferase: PGS1 (101539739).
  CDP-diacylglycerol + Phosphatidylglycerol <=> Cardiolipin. Phosphatidylglycerol + CDP-diacylglycerol <=> Cardiolipin + CMP (R02030, EC 2.7.8.41). Catalysed by cardiolipin synthase (CMP-forming): CRLS1 (101539517).
  D-Glucose 6-phosphate <=> D-Glucose. ATP + D-Glucose <=> ADP + D-Glucose 6-phosphate (R00299, EC 2.7.1.1, 2.7.1.2). Catalysed by hexokinase: HK3, HKDC1, HK1, HK2; glucokinase: GCK.
  D-Glucose 6-phosphate <=> D-Glucose. D-Glucose 6-phosphate + H2O <=> D-Glucose + Orthophosphate (R00303, EC 3.1.3.9). Catalysed by glucose-6-phosphatase: G6PC1, G6PC3, G6PC2.
  D-Glucose 6-phosphate <=> D-Fructose 6-phosphate (R00771, EC 5.3.1.9). Catalysed by glucose-6-phosphate isomerase: GPI.
  D-Glucose 6-phosphate <=> 1D-myo-Inositol 3-phosphate (R07324, EC 5.5.1.4). Catalysed by myo-inositol-1-phosphate synthase: ISYNA1 (101549495).
  D-Ornithine <=> 5-Amino-2-oxopentanoic acid. D-Ornithine + H2O + Oxygen <=> 5-Amino-2-oxopentanoic acid + Ammonia + Hydrogen peroxide (R02457, EC 1.4.3.3). Catalysed by D-amino-acid oxidase: DAO.
  Lactosylceramide <=> Glucosylceramide. Lactosylceramide + H2O <=> Glucosylceramide + D-Galactose (R03355, EC 3.2.1.23). Catalysed by beta-galactosidase: GLB1.
  Lactosylceramide <=> GA2. UDP-N-acetyl-D-galactosamine + Lactosylceramide <=> UDP + GA2 (R05938, EC 2.4.1.92). Catalysed by (N-Acetylneuraminyl)-galactosylglucosylceramide N-acetylgalactosaminyltransferase: B4GALNT1.
  GA2 <=> Asialo-GM1. UDP-D-galactose + GA2 <=> UDP + Asialo-GM1 (R05956, EC 2.4.1.62). Catalysed by ganglioside galactosyltransferase: B3GALT4.
  Asialo-GM1 <=> GM1b. CMP-N-acetylneuraminate + Asialo-GM1 <=> CMP + GM1b (R05957, EC 2.4.3.2). Catalysed by beta-galactoside alpha-2,3-sialyltransferase (sialyltransferase 4A): ST3GAL1; beta-galactoside alpha-2,3-sialyltransferase (sialyltransferase 4B): ST3GAL2.
  GM1b <=> GD1c. CMP-N-acetylneuraminate + GM1b <=> CMP + GD1c (R05958). Catalysed by alpha-N-acetyl-neuraminate alpha-2,8-sialyltransferase (sialyltransferase 8E): ST8SIA5.
  Lactosylceramide <=> Lactosylceramide sulfate. 3'-Phosphoadenylyl sulfate + Lactosylceramide <=> Adenosine 3',5'-bisphosphate + Lactosylceramide sulfate (R12960, EC 2.8.2.11). Catalysed by galactosylceramide sulfotransferase: GAL3ST1.
  Lactosylceramide sulfate <=> Gangliotriaosylceramide-II3 sulfate. UDP-N-acetyl-D-galactosamine + Lactosylceramide sulfate <=> UDP + Gangliotriaosylceramide-II3 sulfate (R12962, EC 2.4.1.92). Catalysed by (N-Acetylneuraminyl)-galactosylglucosylceramide N-acetylgalactosaminyltransferase: B4GALNT1.
  Lactosylceramide sulfate <=> Gangliotriaosylceramide-II3 sulfate. Gangliotriaosylceramide-II3 sulfate + H2O <=> Lactosylceramide sulfate + N-Acetyl-D-galactosamine (R12963, EC 3.2.1.52). Catalysed by hexosaminidase: 101540036, 101540296, 101540553, 101540815, HEXA.
  Lactosylceramide <=> Lactosylceramide sulfate. Lactosylceramide sulfate + H2O <=> Lactosylceramide + Sulfate (R12961, EC 3.1.6.8). Catalysed by arylsulfatase A: ARSA.
  Glutathione <=> Cys-Gly. Glutathione + H2O <=> Cys-Gly + L-Glutamate (R00494, EC 3.4.19.13). Catalysed by gamma-glutamyltranspeptidase / glutathione hydrolase: GGT7 (101547512), GGT6 (101552614); gamma-glutamyltranspeptidase / glutathione hydrolase / leukotriene-C4 hydrolase: GGT1 (101542939), GGT5 (101556438).
  Cys-Gly <=> Glycine + L-Cysteine. Cys-Gly + H2O <=> L-Cysteine + Glycine (R00899, EC 3.4.11.1, 3.4.11.2). Catalysed by aminopeptidase N: ANPEP (101545346); cytosol aminopeptidase: LAP3 (101558364).
  Glutathione <=> (5-L-Glutamyl)-L-amino acid. Glutathione + L-Amino acid <=> Cys-Gly + (5-L-Glutamyl)-L-amino acid (R01262, EC 2.3.2.2). Catalysed by gamma-glutamyltranspeptidase / glutathione hydrolase: GGT7, GGT6; gamma-glutamyltranspeptidase / glutathione hydrolase / leukotriene-C4 hydrolase: GGT1, GGT5.
  (5-L-Glutamyl)-L-amino acid <=> 5-Oxoproline. (5-L-Glutamyl)-L-amino acid <=> 5-Oxoproline + L-Amino acid (R03749, EC 4.3.2.9). Catalysed by gamma-glutamylcyclotransferase: GGCT.
  Glutathione <=> R-S-Glutathione. RX + Glutathione <=> Halide + R-S-Glutathione (R03522, EC 2.5.1.18). Catalysed by glutathione S-transferase: MGST1 (101539867), 101543479, 101543744, 101545361, 101545806, 101546243, 101546536, 101546676, 101547102, GSTM3 (101547538), MGST3 (101548683), MGST2 (101548751), 101551022, GSTO1 (101552024), 101557248, 101557519, 101557792, 101558058, 101558495, 101559037, GSTA4 (101559303); prostaglandin-H2 D-isomerase / glutathione transferase: HPGDS (101540852); glutathione S-transferase kappa 1: GSTK1 (101547680); glutathione S-transferase P: GSTP1 (101553461), 101553725; glutathione transferase: LANCL1 (101556584).

Name of this pathway: Metabolic pathways - Sorex araneus (European shrew)
KEGG pathway sara01100
